One subsystem of NP_bin_15_pep (JianfengLiu1/Biohydrogen_GEMs_iMeta), a genome-scale metabolic model of an organism or community that the file does not name: 4 reactions and 1 gene.
The model file names no subsystems; reactions are grouped by the subsystem or pathway that their identifiers have in BiGG, VMH, KEGG or MetaCyc, so a group may be only a fragment of its pathway.

- ADP + Propanoyl phosphate ⇌ ATP + Isovalerate in the cytosol. IPPT, no gene assigned.
- 3-Methyl-2-oxobutanoate + Coenzyme A + Oxidized ferredoxin → CO2 + Reduced ferredoxin + H+ + Isobutyryl-CoA in the cytosol. VOR2bE, encoded by NP_bin_15_GM001776.
- Isobutyryl-CoA + Phosphate → Coenzyme A + Isobutanoylphosphate in the cytosol. PIBT, no gene assigned.
- ADP + H+ + Isobutanoylphosphate → ATP + Isobutyric acid in the cytosol. SR3, no gene assigned.

Subsystem: Stickland Reaction